One subsystem of AGORA2 Ruminococcaceae nov ERR1204059, a genome-scale metabolic model of Ruminococcaceae nov ERR1204059, version 2.01: 11 reactions and 7 genes.

1. 1-deoxy-D-xylulose 5-phosphate synthase, EC 4.1.3.37
   Glyceraldehyde 3-phosphate + H+ + Pyruvate -> CO2 + 1-deoxy-D-xylulose 5-phosphate  (cytosol)
   Genes: ERR1204059.contigs.RAST.CDS.1732

2. 1-deoxy-D-xylulose reductoisomerase, reversible, EC 1.1.1.267
   1-deoxy-D-xylulose 5-phosphate + H+ + NADPH <-> 2-C-methyl-D-erythritol 4-phosphate + NADP+  (cytosol)
   Genes: ERR1204059.contigs.RAST.CDS.1711

3. 2-C-methyl-D-erythritol 4-phosphate cytidylyltransferase, EC 2.7.7.60
   2-C-methyl-D-erythritol 4-phosphate + CTP + H+ -> 4-(cytidine 5-diphospho)-2-C-methyl-D-erythritol + Diphosphate  (cytosol)
   Genes: ERR1204059.contigs.RAST.CDS.2744

4. 4-(cytidine 5-diphospho)-2-C-methyl-D-erythritol kinase, EC 2.7.1.148
   4-(cytidine 5-diphospho)-2-C-methyl-D-erythritol + ATP -> 2-phospho-4-(cytidine 5-diphospho)-2-C-methyl-D-erythritol + ADP + H+  (cytosol)
   Genes: ERR1204059.contigs.RAST.CDS.2493

5. 2-C-methyl-D-erythritol 2,4-cyclodiphosphate synthase, EC 4.6.1.12
   2-phospho-4-(cytidine 5-diphospho)-2-C-methyl-D-erythritol -> 2-C-methyl-D-erythritol 2,4-cyclodiphosphate + CMP  (cytosol)
   Genes: ERR1204059.contigs.RAST.CDS.2743

6. 2C-methyl-D-erythritol 2,4 cyclodiphosphate dehydratase, EC 1.17.7.1
   2-C-methyl-D-erythritol 2,4-cyclodiphosphate + NADH -> 1-hydroxy-2-methyl-2-(E)-butenyl 4-diphosphate + H2O + NAD+  (cytosol)
   Genes: ERR1204059.contigs.RAST.CDS.1709

7. 1-hydroxy-2-methyl-2-(E)-butenyl 4-diphosphate reductase (dmpp), EC 1.17.1.2
   1-hydroxy-2-methyl-2-(E)-butenyl 4-diphosphate + H+ + NADH -> Dimethylallyl diphosphate + H2O + NAD+  (cytosol)

8. geranylgeranyltranstransferase, EC 2.5.1.81
   2-trans,6-trans,10-trans-geranylgeranyl diphosphate(3-) + Isopentenyl diphosphate -> all-trans-Pentaprenyl diphosphate + Diphosphate  (cytosol)
   Genes: ERR1204059.contigs.RAST.CDS.2201

9. trans-pentaprenyltranstransferase, EC 2.5.1.90
   Isopentenyl diphosphate + all-trans-Pentaprenyl diphosphate -> all-trans-Hexaprenyl diphosphate + Diphosphate  (cytosol)
   Genes: ERR1204059.contigs.RAST.CDS.2201

10. trans-hexaprenyltranstransferase, EC 2.5.1.30
   all-trans-Hexaprenyl diphosphate + Isopentenyl diphosphate -> all-trans-Heptaprenyl diphosphate + Diphosphate  (cytosol)
   Genes: ERR1204059.contigs.RAST.CDS.2201 and unknown gene

11. all-trans-Heptaprenyltransferase, EC 2.5.1.90
   all-trans-Heptaprenyl diphosphate + Isopentenyl diphosphate -> all-trans-Octaprenyl diphosphate + Diphosphate  (cytosol)

Genes: ERR1204059.contigs.RAST.CDS.2493, ERR1204059.contigs.RAST.CDS.1711, ERR1204059.contigs.RAST.CDS.1732, ERR1204059.contigs.RAST.CDS.2201, ERR1204059.contigs.RAST.CDS.1709, ERR1204059.contigs.RAST.CDS.2743, ERR1204059.contigs.RAST.CDS.2744

Subsystem: Terpenoid backbone biosynthesis